# Teichoic acid biosynthesis - Sinorhizobium meliloti RMO17
KEGG pathway smer00552
Organism: Sinorhizobium meliloti RMO17 (Prokaryotes > Bacteria > Alphaproteobacteria > Sinorhizobium)
Derived from the reference map by orthology, which does not show that the pathway is active here.
Class: Metabolism > Glycan biosynthesis and metabolism

[Reactions]
- di-trans,poly-cis-Undecaprenyl diphosphate => di-trans,poly-cis-Undecaprenyl phosphate. di-trans,poly-cis-Undecaprenyl diphosphate + H2O <=> di-trans,poly-cis-Undecaprenyl phosphate + Orthophosphate (R05627, EC 3.6.1.27). Catalysed by undecaprenyl-diphosphatase: DU99_01770.
